One subsystem of Xanthomonas_axonopodis_pv__manihotis_str__CIO151_SEED_model (davidoctaviobotero/Xpm_metabolic_model), a genome-scale metabolic model of Xanthomonas axonopodis: 9 reactions and 9 genes.
The model file names no subsystems; reactions are grouped by the subsystem or pathway that their identifiers have in BiGG, VMH, KEGG or MetaCyc, so a group may be only a fragment of its pathway.

1. N6-Acetyl-LL-2,6-diaminoheptanedioate amidohydrolase, EC 3.5.1.47
   H2O + N-acetyl-LL-2,6-diaminopimelate ⇌ Acetate + LL-2,6-Diaminopimelate  (cytosol_0)
   Genes: fig|1185660.4.peg.3638 or fig|1185660.4.peg.3639

2. LL-2,6-Diaminoheptanedioate 2-epimerase, EC 5.1.1.7
   LL-2,6-Diaminopimelate ⇌ meso-2,6-Diaminopimelate  (cytosol_0)
   Genes: fig|1185660.4.peg.659

3. UDP N acetylmuramoyl L alanyl D glutamate L meso 2 6 diaminoheptanedioate gamma ligase ADP forming, EC 6.3.2.13
   ATP + meso-2,6-Diaminopimelate + UDP-N-acetylmuramoyl-L-alanyl-D-glutamate → ADP + Phosphate + H+ + UDP-N-acetylmuramoyl-L-alanyl-D-gamma-glutamyl-meso-2-6-diaminopimelate  (cytosol_0)
   Genes: fig|1185660.4.peg.817

4. UDP N acetylmuramoyl L alanyl D glutamyl meso 2 6 diaminoheptanedioate D alanyl D alanine ligaseADP forming, EC 6.3.2.10, 6.3.2.15
   ATP + Ala-Ala + UDP-N-acetylmuramoyl-L-alanyl-D-gamma-glutamyl-meso-2-6-diaminopimelate → ADP + Phosphate + H+ + UDP-N-acetylmuramoyl-L-alanyl-D-glutamyl-6-carboxy-L-lysyl-D-alanyl- D-alanine  (cytosol_0)
   Genes: fig|1185660.4.peg.818

5. meso 2 6 diaminoheptanedioate carboxy lyase L lysine forming, EC 4.1.1.20
   H+ + meso-2,6-Diaminopimelate ⇌ CO2 + L-Lysine  (cytosol_0)
   Genes: fig|1185660.4.peg.3122

6. N-Succinyl-LL-2,6-diaminoheptanedioate amidohydrolase, EC 3.5.1.18
   H2O + N-Succinyl-L-2,6-diaminopimelate ⇌ Succinate + LL-2,6-Diaminopimelate  (cytosol_0)
   Genes: fig|1185660.4.peg.1289

7. rxn03012, EC 3.5.99.-
   L-2-Amino-6-oxopimelate → H2O + H+ + tetrahydrodipicolinate  (cytosol_0)
   Genes: unknown gene

8. N Succinyl L 2 6 diaminoheptanedioate 2 oxoglutarate amino transferase, EC 2.6.1.17
   2-Oxoglutarate + N-Succinyl-L-2,6-diaminopimelate ⇌ L-Glutamate + N-Succinyl-L-2-amino-6-oxopimelate  (cytosol_0)
   Genes: fig|1185660.4.peg.2157

9. Succinyl CoA 2 3 4 5 tetrahydropyridine 2 6 dicarboxylate N succinyltransferase, EC 2.3.1.117
   CoA + N-Succinyl-L-2-amino-6-oxopimelate → H2O + Succinyl-CoA + tetrahydrodipicolinate  (cytosol_0)
   Genes: fig|1185660.4.peg.1287 or fig|1185660.4.peg.1287

Genes: fig|1185660.4.peg.659, fig|1185660.4.peg.3638, fig|1185660.4.peg.3639, fig|1185660.4.peg.817, fig|1185660.4.peg.3122, fig|1185660.4.peg.2157, fig|1185660.4.peg.818, fig|1185660.4.peg.1287, fig|1185660.4.peg.1289

Subsystem: Lysine biosynthesis